Cardiolipin Biosynthesis CL(11:0/18:2(9Z,11Z)/a-21:0/i-21:0) (SMP0185326)

Organism: Homo sapiens
Category: Metabolite Pathway / Metabolic

Summary:
Cardiolipin (CL) is an important component of the inner mitochondrial membrane where it constitutes about 20% of the total lipid composition. It is essential for the optimal function of numerous enzymes that are involved in mitochondrial energy metabolism (Wikipedia). Cardiolipin biosynthesis occurs mainly in the mitochondria, but there also exists an alternative synthesis route for CDP-diacylglycerol that takes place in the endoplasmic reticulum. This second route may supplement this pathway. All membrane-localized enzymes are coloured dark green in the image. First, dihydroxyacetone phosphate (or glycerone phosphate) from glycolysis is used by the cytosolic enzyme glycerol-3-phosphate dehydrogenase [NAD(+)] to synthesize sn-glycerol 3-phosphate. Second, the mitochondrial outer membrane enzyme glycerol-3-phosphate acyltransferase esterifies an acyl-group to the sn-1 position of sn-glycerol 3-phosphate to form 1-acyl-sn-glycerol 3-phosphate (lysophosphatidic acid or LPA). Third, the enzyme 1-acyl-sn-glycerol-3-phosphate acyltransferase converts LPA into phosphatidic acid (PA or 1,2-diacyl-sn-glycerol 3-phosphate) by esterifying an acyl-group to the sn-2 position of the glycerol backbone. PA is then transferred to the inner mitochondrial membrane to continue cardiolipin synthesis. Fourth, magnesium-dependent phosphatidate cytidylyltransferase catalyzes the conversion of PA into CDP-diacylglycerol. Fifth, CDP-diacylglycerol--glycerol-3-phosphate 3-phosphatidyltransferase synthesizes phosphatidylglycerophosphate (PGP). Sixth, phosphatidylglycerophosphatase and protein-tyrosine phosphatase dephosphorylates PGP to form phosphatidylglycerol (PG). Last, cardiolipin synthase catalyzes the synthesis of cardiolipin by transferring a phosphatidyl group from a second CDP-diacylglycerol to PG. It requires a divalent metal cation cofactor.

Proteins:
Glycerol-3-phosphate dehydrogenase [NAD(+)], cytoplasmic (GPD1, P21695); 1-Acyl-sn-glycerol-3-phosphate acyltransferase epsilon (AGPAT5, Q9NUQ2); Phosphatidate cytidylyltransferase 2 (CDS2, O95674); CDP-diacylglycerol--glycerol-3-phosphate 3-phosphatidyltransferase, mitochondrial (PGS1, Q32NB8); Phosphatidylglycerophosphatase and protein-tyrosine phosphatase 1 (PTPMT1, Q8WUK0); Cardiolipin synthase (CRLS1, Q9UJA2); Glycerol-3-phosphate acyltransferase

Genes in the diagram:
GPAM

Metabolites:
(9Z,11Z)-Octadecadienoyl-CoA; CDP-DG(a-21:0/i-21:0); Coenzyme A; Cytidine monophosphate; Cytidine triphosphate; Dihydroxyacetone phosphate; Glycerol 3-phosphate; Hydrogen Ion; NAD; NADH; PG(16:0/16:0); Phosphate; Pyrophosphate; Undecanoyl-CoA; Water

Reactions among these elements:
1. Dihydroxyacetone phosphate + NADH => Glycerol 3-phosphate + NAD; enzyme: Glycerol-3-phosphate dehydrogenase [NAD(+)], cytoplasmic (GPD1)

References:
PMID 16678169, PMID 21173190, PMID 22409430, PMID 16460752, PMID 24549054, PMID 7772607, PMID 14702039, PMID 17974005